Dehalococcoides_ethenogenes_195_SEED_model (yw595/SEED): D-Glutamine and D-glutamate metabolism
Organism: Dehalococcoides mccartyi 195
3 reactions and 1 gene.
The model file names no subsystems; reactions are grouped by the subsystem or pathway that their identifiers have in BiGG, VMH, KEGG or MetaCyc, so a group may be only a fragment of its pathway.

- L-Glutamate <=> D-Glutamate in the cytosol. L-Glutamate racemase (EC 5.1.1.3), encoded by GAPFILLING.
- ATP + D-Glutamate + UDP-N-acetylmuramoyl-L-alanine => ADP + Phosphate + H+ + UDP-N-acetylmuramoyl-L-alanyl-D-glutamate in the cytosol. UDP-N-acetylmuramoyl-L-alanine:D-glutamate ligase(ADP-forming) (EC 6.3.2.9), encoded by GAPFILLING.
- ATP + L-Alanine + UDP-MurNAc => ADP + Phosphate + H+ + UDP-N-acetylmuramoyl-L-alanine in the cytosol. UDP-N-acetylmuramate:L-alanine ligase (ADP-forming) (EC 6.3.2.8), encoded by GAPFILLING.